Pathway: Fluorobenzoate degradation - Methylorubrum extorquens CM4
KEGG pathway mch00364
Organism: Methylorubrum extorquens CM4 (Prokaryotes > Bacteria > Alphaproteobacteria > Methylorubrum)
Genes are placed on KEGG's reference pathway by orthology. The organism may not use every step.
Class: Metabolism > Xenobiotics biodegradation and metabolism

Reactions:
- 5-Fluoromuconolactone => 2-Maleylacetate. 5-Fluoromuconolactone + H2O <=> 2-Maleylacetate + Hydrofluoric acid (R08120, EC 3.1.1.45). Catalysed by carboxymethylenebutenolidase: Mchl_2140.
- 4-Fluoromuconolactone => 2-Maleylacetate. 4-Fluoromuconolactone + H2O <=> 2-Maleylacetate + Hydrofluoric acid (R08121, EC 3.1.1.45). Catalysed by carboxymethylenebutenolidase: Mchl_2140.
